AGORA2 Acinetobacter baumannii ATCC 19606: Histidine metabolism
Organism: Acinetobacter baumannii ATCC 19606
17 reactions and 22 genes.

reaction | equation | compartment | EC | gene rule | PMID
ATP phosphoribosyltransferase | ATP + 5-Phospho-alpha-D-ribose 1-diphosphate -> Diphosphate + 1-(5-Phosphoribosyl)-ATP | cytosol | 2.4.2.17 | 575584.3.1163_1.peg or 575584.3.3064_2.peg | -
phosphoribosyl-ATP pyrophosphatase | H2O + 1-(5-Phosphoribosyl)-ATP -> H+ + Diphosphate + 1-(5-Phosphoribosyl)-AMP | cytosol | 3.6.1.31 | 575584.3.1856_5_4.peg | -
phosphoribosyl-AMP cyclohydrolase | H2O + 1-(5-Phosphoribosyl)-AMP -> 1-(5-Phosphoribosyl)-5-[(5-phosphoribosylamino)methylideneamino]imidazole-4-carboxamide | cytosol | 3.5.4.19 | 575584.3.1856_5_4.peg | -
1-(5-phosphoribosyl)-5-[(5-phosphoribosylamino)methylideneamino)imidazole-4-carboxamide isomerase | 1-(5-Phosphoribosyl)-5-[(5-phosphoribosylamino)methylideneamino]imidazole-4-carboxamide <-> 5-[(5-phospho-1-deoxyribulos-1-ylamino)methylideneamino]-1-(5-phosphoribosyl)imidazole-4-carboxamide | cytosol | 5.3.1.16 | 575584.3.2416_6.peg | -
Imidazole-glycerol-3-phosphate synthase | L-glutamine + 5-[(5-phospho-1-deoxyribulos-1-ylamino)methylideneamino]-1-(5-phosphoribosyl)imidazole-4-carboxamide -> 5-Amino-1-(5-Phospho-D-ribosyl)imidazole-4-carboxamide + D-erythro-1-(Imidazol-4-yl)glycerol 3-phosphate + L-glutamate + H+ | cytosol | 2.4.2.- | 575584.3.2419_7.peg | -
imidazoleglycerol-phosphate dehydratase | D-erythro-1-(Imidazol-4-yl)glycerol 3-phosphate -> H2O + 3-(Imidazol-4-yl)-2-oxopropyl phosphate | cytosol | 4.2.1.19 | 575584.3.2420_8.peg | -
Histidinol-phosphate aminotransferase (EC 2.6.1.9) | 2-Oxoglutarate + L-Histidinol phosphate <-> L-glutamate + 3-(Imidazol-4-yl)-2-oxopropyl phosphate | cytosol | 2.6.1.9 | 575584.3.1165_9.peg | -
histidinol-phosphatase | H2O + L-Histidinol phosphate -> L-Histidinol + phosphate | cytosol | 3.1.3.15 | - | -
histidinol dehydrogenase | H2O + L-Histidinol + 2 NAD+ -> 3 H+ + L-histidine + 2 NADH | cytosol | 1.1.1.23 | 575584.3.1164_15.peg | -
Histidase | L-histidine -> Ammonium + Urocanate | cytosol | 4.3.1.3 | DJ41_RS10755 | -
Urocanase | H2O + Urocanate -> 4-Imidazolone-5-propanoate | cytosol | 4.2.1.49 | DJ41_RS10760 | -
Imidazolonepropionase | 4-Imidazolone-5-propanoate + H2O -> N-Formimidoyl-L-glutamate + H+ | cytosol | 3.5.2.7 | DJ41_RS10745 | -
formimidoylglutamase | N-Formimidoyl-L-glutamate + H2O + H+ -> Formamide + L-glutamate | cytosol | 3.5.3.8 | DJ41_RS10740 | -
L-histidinol:NAD+ oxidoreductase | L-Histidinol + NAD+ <-> H+ + L-Histidinal + NADH | cytosol | - | DJ41_RS06850 | -
L-histidinal:NAD+ oxidoreductase | H2O + L-Histidinal + NAD+ -> 2 H+ + L-histidine + NADH | cytosol | - | DJ41_RS06850 | -
Imidazole Acetaldeyde Dehydrogenase | H2O + imidazole-4-acetaldehyde + NAD+ -> 2 H+ + imidazol-4-ylacetate + NADH | cytosol | 1.2.1.3 | DJ41_RS14780 or DJ41_RS20635 or DJ41_RS22480 or DJ41_RS05420 or DJ41_RS16825 or DJ41_RS07685 | -
iad[c] amidohydrolase | H2O + Indole-3-acetamide -> indole-3-acetate + Ammonium | cytosol | 3.5.1.4 | DJ41_RS05960 or DJ41_RS20990 or DJ41_RS18410 | -

Genes: 575584.3.1163_1.peg, 575584.3.3064_2.peg, DJ41_RS10740, DJ41_RS10755, 575584.3.1164_15.peg, DJ41_RS06850, 575584.3.1165_9.peg, 575584.3.2419_7.peg, 575584.3.2420_8.peg, DJ41_RS14780, DJ41_RS20635, DJ41_RS22480, DJ41_RS05420, DJ41_RS16825, DJ41_RS07685, DJ41_RS05960, DJ41_RS20990, DJ41_RS18410, DJ41_RS10745, 575584.3.1856_5_4.peg, 575584.3.2416_6.peg, DJ41_RS10760